# Fluorobenzoate degradation - Pantoea ananatis LMG 5342
KEGG pathway plf00364
Organism: Pantoea ananatis LMG 5342 (Prokaryotes > Bacteria > Enterobacteria > Pantoea)
Derived from the reference map by orthology, which does not show that the pathway is active here.
Class: Metabolism > Xenobiotics biodegradation and metabolism

[Reactions]
5-Fluoromuconolactone => 2-Maleylacetate. 5-Fluoromuconolactone + H2O <=> 2-Maleylacetate + Hydrofluoric acid (R08120, EC 3.1.1.45). Catalysed by carboxymethylenebutenolidase: ysgA (PANA5342_4240).
4-Fluoromuconolactone => 2-Maleylacetate. 4-Fluoromuconolactone + H2O <=> 2-Maleylacetate + Hydrofluoric acid (R08121, EC 3.1.1.45). Catalysed by carboxymethylenebutenolidase: ysgA.
